Lactobacillus sp. UMNPBX14 (Tjmoutinho/Lactobacillus): genome-scale metabolic model of Lactobacillus sp. UMNPBX14
File 2042033.3.xml in the GitHub repository Tjmoutinho/Lactobacillus.

The model has 916 reactions, 1011 metabolites and 444 genes. Metabolites by compartment: cytosol 924, extracellular 87.
The model file names no subsystems; reactions are grouped by the subsystem or pathway that their identifiers have in BiGG, VMH, KEGG or MetaCyc, so a group may be only a fragment of its pathway.

Subsystems (reactions, genes):
- Reactions with no subsystem: 263, 191
- Transport: 90, 60
- Exchange and demand reactions: 88, 0
- Purine metabolism: 38, 35
- Pyrimidine metabolism: 36, 39
- Porphyrin and chlorophyll metabolism: 24, 1
- Fatty acid biosynthesis: 18, 4
- Glycolysis / Gluconeogenesis: 17, 22
- Glycine, serine and threonine metabolism: 15, 15
- Pentose phosphate pathway: 14, 16
- Amino sugar and nucleotide sugar metabolism: 13, 12
- Galactose metabolism: 12, 14
- Pantothenate and CoA biosynthesis: 10, 5
- Arginine and proline metabolism: 10, 6
- Starch and sucrose metabolism: 9, 9
- Glycerophospholipid metabolism: 9, 9
- Pyruvate metabolism: 9, 9
- Terpenoid backbone biosynthesis: 9, 9
- One carbon pool by folate: 8, 6
- Peptidoglycan biosynthesis: 7, 5
- Alanine, aspartate and glutamate metabolism: 7, 7
- Lysine biosynthesis: 7, 4
- Cysteine and methionine metabolism: 7, 10
- Fructose and mannose metabolism: 7, 8
- Naphthalene degradation: 7, 4
- Ubiquinone and other terpenoid-quinone biosynthesis: 7, 1
- Nicotinate and nicotinamide metabolism: 7, 6
- Propanoate metabolism: 6, 10
- Vitamin B6 metabolism: 6, 4
- Fatty acid elongation: 6, 1
- Anthocyanin biosynthesis: 6, 1
- Pentose and glucuronate interconversions: 6, 7
- Thiamine metabolism: 6, 6
- Streptomycin biosynthesis: 5, 6
- Tryptophan metabolism: 5, 2
- Glyoxylate and dicarboxylate metabolism: 5, 4
- Primary bile acid biosynthesis: 4, 1
- Atrazine degradation: 4, 3
- Retinol metabolism: 4, 4
- Valine, leucine and isoleucine degradation: 4, 3
- Tyrosine metabolism: 4, 5
- Sphingolipid metabolism: 3, 2
- Geraniol degradation: 3, 1
- Histidine metabolism: 3, 3
- Chloroalkane and chloroalkene degradation: 3, 4
- Drug metabolism - cytochrome P450: 3, 3
- Glutathione metabolism: 3, 3
- D-Glutamine and D-glutamate metabolism: 3, 3
- Limonene and pinene degradation: 2, 1
- Methane metabolism: 2, 4
- Ascorbate and aldarate metabolism: 2, 2
- Taurine and hypotaurine metabolism: 2, 5
- Phenylalanine metabolism: 2, 2
- Fatty Acid Degradation: 2, 4
- Steroid biosynthesis: 2, 1
- Riboflavin metabolism: 2, 1
- Carbon fixation in photosynthetic organisms: 2, 3
- Ether lipid metabolism: 2, 1
- Polycyclic aromatic hydrocarbon degradation: 2, 1
- Lysine degradation: 2, 1
- D-Alanine metabolism: 2, 3
- Carotenoid biosynthesis: 2, 2
- Glycerolipid metabolism: 2, 4
- Glycosphingolipid biosynthesis - ganglio series: 2, 2
- Benzoate degradation: 2, 2
- Folate biosynthesis: 2, 1
- superpathway of chorismate metabolism: 2, 0
- S-adenosyl-L-methionine cycle I: 1, 1
- (aminomethyl)phosphonate degradation: 1, 1
- beta-Alanine metabolism: 1, 1
- Phosphonate and phosphinate metabolism: 1, 1
- pyruvate fermentation to opines: 1, 2
- L-proline biosynthesis II (from arginine): 1, 1
- poly(ribitol phosphate) wall teichoic acid biosynthesis I (B. subtilis): 1, 1
- fructan biosynthesis: 1, 1
- glycerol degradation I: 1, 1
- citrate lyase activation: 1, 1
- Clavulanic acid biosynthesis: 1, 1
- Synthesis and degradation of ketone bodies: 1, 1
- succinoglycan biosynthesis: 1, 1
- Flavone and flavonol biosynthesis: 1, 1
- Butanoate metabolism: 1, 1
- rubber biosynthesis: 1, 2
- Nitrogen metabolism: 1, 1
- sophoraflavanone G biosynthesis: 1, 1
- heterolactic fermentation: 1, 2
- ATP biosynthesis: 1, 5
- Citrate cycle (TCA cycle): 1, 2
- Lipopolysaccharide biosynthesis: 1, 1
- superpathway of methylglyoxal degradation: 1, 1
- dibenzothiophene desulfurization: 1, 1
- lactose degradation II: 1, 1
- Cyanoamino acid metabolism: 1, 1
- Metabolism of xenobiotics by cytochrome P450: 1, 3
- vicianin bioactivation: 1, 1
- L-lysine biosynthesis V: 1, 1
- Drug metabolism - other enzymes: 1, 1
- C5-Branched dibasic acid metabolism: 1, 1
- sedoheptulose bisphosphate bypass: 1, 3
- pentose phosphate pathway (oxidative branch) I: 1, 1
- 2'-deoxymugineic acid phytosiderophore biosynthesis: 1, 2
- superpathway of pentose and pentitol degradation: 1, 2
- L-leucine degradation I: 1, 0
- enterobacterial common antigen biosynthesis: 1, 0
- L-isoleucine degradation I: 1, 0

Biomass reaction GramPositiveBiomass auto biomass: 41.2914 ATP + 0.00793966 NAD + 0.00793966 NADP + 0.00793966 CoA + 0.00793966 FAD + 0.00793966 Pyridoxal phosphate + 0.00793966 S-Adenosyl-L-methionine + 0.261005 L-Glutamate + 0.00793966 Heme + 0.00793966 Mn2+ + 0.409331 Glycine + 0.00793966 Zn2+ + 0.267561 L-Alanine + 0.0424026 GTP + 0.323695 L-Lysine + 0.148326 L-Aspartate + 0.00793966 GSH + 0.00793966 Sulfate + 0.193398 L-Arginine + 0.0261242 CTP + 0.261005 L-Glutamine + 0.216753 L-Serine + 0.00793966 TPP + 0.00793966 Cu2+ + 0.113498 L-Methionine + 0.0282247 UTP + 0.00793966 Ca2+ + 0.0544956 L-Tryptophan + 0.176189 L-Phenylalanine + 41.257 H+ + 0.11104 L-Tyrosine + 0.056954 L-Cysteine + 0.00793966 Tetrahydrofolate + 0.00793966 Cl- + 0.34746 L-Leucine + 0.0170697 dATP + 0.00793966 Putrescine + 0.0819482 L-Histidine + 0.161028 L-Proline + 0.148326 L-Asparagine + 0.00793966 Co2+ + 0.307716 L-Valine + 0.186842 L-Threonine + 0.00793966 Calomide + 0.00793966 10-Formyltetrahydrofolate + 0.00793966 K+ + 0.00793966 Riboflavin + 0.00980747 dGTP + 0.00793966 Mg + 0.00793966 Spermidine + 0.270429 L-Isoleucine + 0.00793966 5-Methyltetrahydrofolate + 0.00980747 dCTP + 0.0170697 TTP + 0.00793966 Siroheme + 0.00180606 Bactoprenyl diphosphate + 0.00793966 Fe2+ + 0.00793966 fe3 + 0.00180606 tcam + 0.00793966 ACP + 0.00793966 2-Demethylmenaquinone 8 + 0.00793966 Menaquinone 8 + 0.00858713 phosphatidylethanolamine dioctadecanoyl + 0.00858713 Phosphatidylglycerol dioctadecanoyl + 0.00793966 Ubiquinone-8 + 0.00180606 Peptidoglycan polymer (n subunits) + 0.00180606 glycerol teichoic acid (n=45), linked, unsubstituted + 0.00180606 glycerol teichoic acid (n=45), linked, D-ala substituted + 0.00180606 glycerol teichoic acid (n=45), linked, glucose substituted + 0.00858713 Diisoheptadecanoylphosphatidylethanolamine + 0.00858713 Dianteisoheptadecanoylphosphatidylethanolamine + 0.00858713 Diisoheptadecanoylphosphatidylglycerol + 0.00858713 Dianteisoheptadecanoylphosphatidylglycerol + 0.00180606 Stearoyllipoteichoic acid (n=24), linked, unsubstituted + 0.00180606 Isoheptadecanoyllipoteichoic acid (n=24), linked, unsubstituted + 0.00180606 Anteisoheptadecanoyllipoteichoic acid (n=24), linked, unsubstituted + 0.00180606 Stearoyllipoteichoic acid (n=24), linked, glucose substituted + 0.00180606 Isoheptadecanoyllipoteichoic acid (n=24), linked, glucose substituted + 0.00180606 Anteisoheptadecanoyllipoteichoic acid (n=24), linked, glucose substituted + 0.00180606 Stearoyllipoteichoic acid (n=24), linked, N-acetyl-D-glucosamine + 0.00180606 Isoheptadecanoyllipoteichoic acid (n=24), linked, N-acetyl-D-glucosamine + 0.00180606 Anteisoheptadecanoyllipoteichoic acid (n=24), linked, N-acetyl-D-glucosamine + 0.00180606 Stearoyllipoteichoic acid (n=24), linked, D-alanine substituted + 0.00180606 Isoheptadecanoyllipoteichoic acid (n=24), linked, D-alanine substituted + 0.00180606 Anteisoheptadecanoyllipoteichoic acid (n=24), linked, D-alanine substituted + 0.00858713 Stearoylcardiolipin (B. subtilis) + 0.00858713 Isoheptadecanoylcardiolipin (B. subtilis) + 0.00858713 Anteisoheptadecanoylcardiolipin (B. subtilis) + Protein biosynthesis + DNA replication + RNA transcription => 45.354 H2O + 41.257 ADP + 41.2491 Phosphate + 0.184901 PPi + 0.00793966 Dimethylbenzimidazole + 0.00793966 Cobinamide + Biomass + 0.00793966 apo-ACP + 0.00722423 Peptidoglycan polymer (n-1 subunits)